A KEGG organism pathway
Organism: Brucella abortus bv. 9 C68 (Prokaryotes > Bacteria > Alphaproteobacteria > Brucella)
Projected from a reference pathway through KEGG orthologs, so not all of it need apply to this organism.

Reactions
- D-Glucose 1-phosphate <=> D-Glucose 6-phosphate (R08639, EC 5.4.2.2). Catalysed by phosphoglucomutase: pgm (DK53_73).
- 1D-myo-Inositol 3-phosphate => myo-Inositol. 1D-myo-Inositol 3-phosphate + H2O <=> myo-Inositol + Orthophosphate (R01187, EC 3.1.3.25). Catalysed by myo-inositol-1(or 4)-monophosphatase: DK53_2933, suhB (DK53_1658), DK53_2504.
- myo-Inositol => 2,4,6/3,5-Pentahydroxycyclohexanone. myo-Inositol + NAD+ <=> 2,4,6/3,5-Pentahydroxycyclohexanone + NADH + H+ (R01183, EC 1.1.1.18). Catalysed by myo-inositol 2-dehydrogenase / D-chiro-inositol 1-dehydrogenase: idhA (DK53_2510).
- D-Glucose => D-Glucose 6-phosphate. ATP + D-Glucose <=> ADP + D-Glucose 6-phosphate (R00299, EC 2.7.1.2). Catalysed by glucokinase: glk (DK53_2193).

Name of this pathway: Streptomycin biosynthesis - Brucella abortus bv. 9 C68
KEGG pathway babu00521
Class: Metabolism > Biosynthesis of other secondary metabolites
